One subsystem of 2016_01_15_wt_biomass_reduction (marichards/methanococcus), a genome-scale metabolic model of an organism or community that the file does not name: 19 reactions and 2 genes.

reaction | equation | compartment | EC | gene rule | PMID
aminopeptidase | H+ + H2O + met-L-ala-L <=> L-Methionine + L-Alanine | cytosol | - | mmp1204 or mmp1444 | -
aminopeptidase | H2O + ala-L-Thr-L <=> L-Alanine + L-Threonine | cytosol | - | mmp1204 or mmp1444 | -
aminopeptidase | H2O + ala-L-glu-L <=> L-Alanine + L-Glutamate | cytosol | - | mmp1204 or mmp1444 | -
aminopeptidase | H2O + gly-glu-L <=> Glycine + L-Glutamate | cytosol | - | mmp1204 or mmp1444 | -
aminopeptidase | H2O + gly-asp-L <=> L-Aspartate + Glycine | cytosol | 3.4.13.18 | mmp1204 or mmp1444 | -
Gly-Cys aminopeptidase | H2O + Gly-Cys <=> Glycine + L-Cysteine | cytosol | 3.4.11.2 | mmp1204 or mmp1444 | -
aminopeptidase | H2O + gly-asn-L <=> Glycine + L-Asparagine | cytosol | - | mmp1204 or mmp1444 | -
Gly-Leu aminopeptidase | H2O + Gly-Leu <=> Glycine + L-Leucine | cytosol | 3.4.11.2 | mmp1204 or mmp1444 | -
aminopeptidase | H2O + L-alanylglycine <=> L-Alanine + Glycine | cytosol | 3.4.13.18 | mmp1204 or mmp1444 | -
membrane alanyl aminopeptidase | H2O + Cys-Gly <=> Glycine + L-Cysteine | cytosol | 3.4.11.2, 3.4.11.1, 3.4.11.23, 3.4.13.3 | mmp1204 or mmp1444 | -
aminopeptidase | H2O + Gly-Gln <=> Glycine + L-Glutamine | cytosol | 3.4.13.18 | mmp1204 or mmp1444 | -
Gly-Phe aminopeptidase | H2O + Gly-Phe <=> Glycine + L-Phenylalanine | cytosol | 3.4.11.2 | mmp1204 or mmp1444 | -
Gly-Try aminopeptidase | H2O + Gly-Tyr <=> Glycine + L-Tyrosine | cytosol | 3.4.11.2 | mmp1204 or mmp1444 | -
aminopeptidase | H2O + Gly-Met <=> L-Methionine + Glycine | cytosol | 3.4.13.18 | mmp1204 or mmp1444 | -
aminopeptidase | H2O + Ala-Gln <=> L-Alanine + L-Glutamine | cytosol | 3.4.13.18 | mmp1204 or mmp1444 | -
aminopeptidase | H2O + ala-L-asp-L <=> L-Alanine + L-Aspartate | cytosol | 3.4.13.18 | mmp1204 or mmp1444 | -
aminopeptidase | H2O + Ala-His <=> L-Alanine + L-Histidine | cytosol | 3.4.13.18 | mmp1204 or mmp1444 | -
aminopeptidase | H2O + gly-pro-L => H+ + Glycine + L-Proline | cytosol | - | mmp1204 or mmp1444 | -
aminopeptidase | H2O + Ala-Leu => L-Alanine + L-Leucine | cytosol | 3.4.13.18 | mmp1204 or mmp1444 | -

Genes: mmp1204, mmp1444

Subsystem: Protein Degradation